Nitrotoluene degradation in Bordetella bronchiseptica (strain MO149)
Subsystem of Path2Models BMID000000142298, a genome-scale metabolic model of Bordetella bronchiseptica (strain MO149). It holds 4 reactions and 4 genes.
The model assigns no subsystems; reactions are grouped by the KEGG pathway of their KEGG reaction, so a group may be only a fragment of its pathway. Arrows are two-way because the pipeline did not curate directions.

1. R08034, EC 1.12.7.2, 1.12.99.6, 1.2.7.1, 1.2.7.4, 1.2.99.2, 2.1.1.245
   2,4-Diamino-6-nitrotoluene <=> 2,4-Diamino-6-hydroxylaminotoluene  (intracellular)
   Genes: BN115_0267 or BN115_0375 or BN115_0376
   KEGG R08034

2. R08042, EC 1.-.-.-
   H2O + 2-hydroxylamino-4,6-dinitrotoluene + 2 NAD(+) <=> 2 H(+) + 2 NADH(2-) + 2,4,6-trinitrotoluene  (intracellular)
   Genes: BN115_1667
   KEGG R08042

3. R08017, EC 1.-.-.-
   2 H(+) + 2 NADH(2-) + 2,4,6-trinitrotoluene <=> 4-hydroxylamino-2,6-dinitrotoluene + H2O + 2 NAD(+)  (intracellular)
   Genes: BN115_1667
   KEGG R08017

4. R08014, EC 1.-.-.-, 1.7.1.-
   2 H(+) + 2,4,6-trinitrotoluene + 2 NADPH <=> 4-hydroxylamino-2,6-dinitrotoluene + H2O + 2 NADP(+)  (intracellular)
   Genes: BN115_1667
   KEGG R08014

Genes: BN115_0267, BN115_0375, BN115_0376, BN115_1667